One subsystem of AGORA2 Enterococcus faecalis B878, a genome-scale metabolic model of Enterococcus faecalis B878, version 2.01: 3 reactions.

reaction | equation | compartment | EC | gene rule | PMID
Beta-2-1 fructan degradation, extracellular | 2 Water + Kestose (2 fru, 1 glc inulin-type fructo-oligosaccharide) → 2 D-Fructose + D-glucose | extracellular space | 3.2.1.65 | - | -
Beta-2-1 fructan degradation, extracellular | 4 Water + Kestopentaose (4 fru, 1 glc inulin-type fructo-oligosaccharide) → 4 D-Fructose + D-glucose | extracellular space | 3.2.1.65 | - | -
Beta-2-1 fructan degradation, extracellular | 3 Water + Kestotetraose (3 fru, 1 glc inulin-type fructo-oligosaccharide) → 3 D-Fructose + D-glucose | extracellular space | 3.2.1.65 | - | -

Subsystem: Plant polysaccharide degradation